# Cardiolipin Biosynthesis CL(18:1(9Z)/20:5(5Z,8Z,11Z,14Z,17Z)/16:1(9Z)/18:4(6Z,9Z,12Z,15Z)) (SMP0215749)

Organism: Homo sapiens
Category: Metabolite Pathway / Metabolic

## Description
Cardiolipin (CL) is an important component of the inner mitochondrial membrane where it constitutes about 20% of the total lipid composition. It is essential for the optimal function of numerous enzymes that are involved in mitochondrial energy metabolism (Wikipedia). Cardiolipin biosynthesis occurs mainly in the mitochondria, but there also exists an alternative synthesis route for CDP-diacylglycerol that takes place in the endoplasmic reticulum. This second route may supplement this pathway. All membrane-localized enzymes are coloured dark green in the image. First, dihydroxyacetone phosphate (or glycerone phosphate) from glycolysis is used by the cytosolic enzyme glycerol-3-phosphate dehydrogenase [NAD(+)] to synthesize sn-glycerol 3-phosphate. Second, the mitochondrial outer membrane enzyme glycerol-3-phosphate acyltransferase esterifies an acyl-group to the sn-1 position of sn-glycerol 3-phosphate to form 1-acyl-sn-glycerol 3-phosphate (lysophosphatidic acid or LPA). Third, the enzyme 1-acyl-sn-glycerol-3-phosphate acyltransferase converts LPA into phosphatidic acid (PA or 1,2-diacyl-sn-glycerol 3-phosphate) by esterifying an acyl-group to the sn-2 position of the glycerol backbone. PA is then transferred to the inner mitochondrial membrane to continue cardiolipin synthesis. Fourth, magnesium-dependent phosphatidate cytidylyltransferase catalyzes the conversion of PA into CDP-diacylglycerol. Fifth, CDP-diacylglycerol--glycerol-3-phosphate 3-phosphatidyltransferase synthesizes phosphatidylglycerophosphate (PGP). Sixth, phosphatidylglycerophosphatase and protein-tyrosine phosphatase dephosphorylates PGP to form phosphatidylglycerol (PG). Last, cardiolipin synthase catalyzes the synthesis of cardiolipin by transferring a phosphatidyl group from a second CDP-diacylglycerol to PG. It requires a divalent metal cation cofactor.

## Reactions among these elements
1. Dihydroxyacetone phosphate + NADH => Glycerol 3-phosphate + NAD; catalyst: Glycerol-3-phosphate dehydrogenase [NAD(+)], cytoplasmic (GPD1)
2. CDP-DG(18:1(9Z)/20:5(5Z,8Z,11Z,14Z,17Z)) + Glycerol 3-phosphate => PGP(18:1(9Z)/20:5(5Z,8Z,11Z,14Z,17Z)) + Cytidine monophosphate; catalyst: CDP-diacylglycerol--glycerol-3-phosphate 3-phosphatidyltransferase, mitochondrial
3. Oleoyl-CoA + Glycerol 3-phosphate => Coenzyme A + LysoPA(18:1(9Z)/0:0); catalyst: Glycerol-3-phosphate acyltransferase (GPAM), glycerol-3-phosphate acyltransferase
4. LysoPA(18:1(9Z)/0:0) + Eicosapentaenoyl-CoA => Coenzyme A + PA(18:1(9Z)/20:5(5Z,8Z,11Z,14Z,17Z)); catalyst: 1-Acyl-sn-glycerol-3-phosphate acyltransferase epsilon

## Proteins
Glycerol-3-phosphate dehydrogenase [NAD(+)], cytoplasmic (GPD1, P21695); 1-Acyl-sn-glycerol-3-phosphate acyltransferase epsilon (AGPAT5, Q9NUQ2); Phosphatidate cytidylyltransferase 2 (CDS2, O95674); CDP-diacylglycerol--glycerol-3-phosphate 3-phosphatidyltransferase, mitochondrial (PGS1, Q32NB8); Phosphatidylglycerophosphatase and protein-tyrosine phosphatase 1 (PTPMT1, Q8WUK0); Cardiolipin synthase (CRLS1, Q9UJA2); Glycerol-3-phosphate acyltransferase

## Genes in the diagram
GPAM

## Metabolites
CDP-DG(18:1(9Z)/20:5(5Z,8Z,11Z,14Z,17Z)); Coenzyme A; Cytidine monophosphate; Cytidine triphosphate; Dihydroxyacetone phosphate; Eicosapentaenoyl-CoA; Glycerol 3-phosphate; Hydrogen Ion; LysoPA(18:1(9Z)/0:0); NAD; NADH; Oleoyl-CoA; PA(18:1(9Z)/20:5(5Z,8Z,11Z,14Z,17Z)); PG(16:0/16:0); PGP(18:1(9Z)/20:5(5Z,8Z,11Z,14Z,17Z)); Phosphate; Pyrophosphate; Water

## References
PMID 16678169, PMID 21173190, PMID 22409430, PMID 16460752, PMID 24549054, PMID 7772607, PMID 14702039, PMID 17974005